One subsystem of akk_GCF_018847135.1 (Zhangjyfree/fast-mic-manuscript), a genome-scale metabolic model of an organism or community that the file does not name: 11 reactions and 3 genes.

1. dTDP-4-amino-4,6-dideoxy-D-glucose acetyltransferase, EC 4.6.1.12
   Acetyl-CoA + dTDP-4-amino-4,6-dideoxy-D-galactose → H+ + CoA + dTDP-4-acetamido-4,6-dideoxy-D-galactose  (cytosol)
   Genes: NZ_CP072025_1_1386
   KEGG R10142; MetaNetX MNXR104757

2. Octanoyl-[acyl-carrier protein]:malonyl-[acyl-carrier-protein] C-acyltransferase (decarboxylating), EC 2.3.1.179, 2.3.1.41
   H+ + Octanoyl-ACP + Malonyl-acyl-carrierprotein- → CO2 + 3-oxodecanoyl-acp + ACP  (cytosol)
   Genes: NZ_CP072025_1_1449 or NZ_CP072025_1_710
   KEGG R04960; MetaNetX MNXR109251

3. acetyl-CoA:[acyl-carrier-protein] S-acetyltransferase, EC 2.3.1.180
   Acetyl-CoA + ACP ⇌ CoA + Acetyl-ACP  (cytosol)
   Genes: NZ_CP072025_1_710
   KEGG R01624; MetaNetX MNXR95376

4. Acyl-[acyl-carrier-protein]:malonyl-[acyl-carrier-protein] C-acyltransferase (decarboxylating), EC 2.3.1.179, 2.3.1.41
   H+ + Malonyl-acyl-carrierprotein- + Acetyl-ACP → CO2 + Acetoacetyl-ACP + ACP  (cytosol)
   Genes: NZ_CP072025_1_1449 or NZ_CP072025_1_710
   KEGG R04355; MetaNetX MNXR100912

5. Malonyl-CoA:[acyl-carrier-protein] S-malonyltransferase, EC 2.3.1.85, 2.3.1.86
   Malonyl-CoA + ACP → CoA + Malonyl-acyl-carrierprotein-  (cytosol)
   Genes: NZ_CP072025_1_710
   KEGG R01626; MetaNetX MNXR101421

6. Tetradecanoyl-[acyl-carrier protein]:malonyl-[acyl-carrier-protein] C-acyltransferase (decarboxylating), EC 2.3.1.179, 2.3.1.41
   H+ + Myristoyl-ACP + Malonyl-acyl-carrierprotein- → CO2 + 3-oxohexadecanoyl-acp + ACP  (cytosol)
   Genes: NZ_CP072025_1_1449 or NZ_CP072025_1_710
   KEGG R04968; MetaNetX MNXR109257

7. dodecanoyl-[acyl-carrier-protein]:malonyl-[acyl-carrier-protein] C-acyltransferase (decarboxylating), EC 2.3.1.179, 2.3.1.41
   H+ + Dodecanoyl-ACP + Malonyl-acyl-carrierprotein- → CO2 + 3-oxotetradecanoyl-acp + ACP  (cytosol)
   Genes: NZ_CP072025_1_1449 or NZ_CP072025_1_710
   KEGG R04726; MetaNetX MNXR109082

8. butyryl-[acyl-carrier protein]:malonyl-[acyl-carrier-protein] C-acyltransferase (decarboxylating), EC 2.3.1.179, 2.3.1.41
   H+ + Butyryl-ACP + Malonyl-acyl-carrierprotein- → CO2 + 3-Oxohexanoyl-[acp] + ACP  (cytosol)
   Genes: NZ_CP072025_1_1449 or NZ_CP072025_1_710
   KEGG R04952; MetaNetX MNXR109245

9. Decanoyl-[acyl-carrier protein]:malonyl-[acyl-carrier-protein] C-acyltransferase (decarboxylating), EC 2.3.1.179, 2.3.1.41
   H+ + Decanoyl-ACP + Malonyl-acyl-carrierprotein- → CO2 + 3-oxododecanoyl-acp + ACP  (cytosol)
   Genes: NZ_CP072025_1_1449 or NZ_CP072025_1_710
   KEGG R04963; MetaNetX MNXR109254

10. hexanoyl-[acyl-carrier protein]:malonyl-[acyl-carrier-protein] C-acyltransferase (decarboxylating), EC 2.3.1.179, 2.3.1.41
   H+ + Hexanoyl-ACP + Malonyl-acyl-carrierprotein- → CO2 + 3-oxooctanoyl-acp + ACP  (cytosol)
   Genes: NZ_CP072025_1_1449 or NZ_CP072025_1_710
   KEGG R04957; MetaNetX MNXR109248

11. beta-ketoacyl-ACP synthase (2), EC 2.3.1.180
   H+ + Acetyl-CoA + Malonyl-acyl-carrierprotein- → CO2 + CoA + Acetoacetyl-ACP  (cytosol)
   Genes: NZ_CP072025_1_710
   KEGG R10707; MetaNetX MNXR100913

Genes: NZ_CP072025_1_1449, NZ_CP072025_1_710, NZ_CP072025_1_1386

Subsystem: fatty acid biosynthesis initiation I